Cardiolipin Biosynthesis CL(16:1(9Z)/16:0/20:2(11Z,14Z)/22:6(4Z,7Z,10Z,13Z,16Z,19Z)) (SMP0209640)

Organism: Homo sapiens
Category: Metabolite Pathway / Metabolic

Summary:
Cardiolipin (CL) is an important component of the inner mitochondrial membrane where it constitutes about 20% of the total lipid composition. It is essential for the optimal function of numerous enzymes that are involved in mitochondrial energy metabolism (Wikipedia). Cardiolipin biosynthesis occurs mainly in the mitochondria, but there also exists an alternative synthesis route for CDP-diacylglycerol that takes place in the endoplasmic reticulum. This second route may supplement this pathway. All membrane-localized enzymes are coloured dark green in the image. First, dihydroxyacetone phosphate (or glycerone phosphate) from glycolysis is used by the cytosolic enzyme glycerol-3-phosphate dehydrogenase [NAD(+)] to synthesize sn-glycerol 3-phosphate. Second, the mitochondrial outer membrane enzyme glycerol-3-phosphate acyltransferase esterifies an acyl-group to the sn-1 position of sn-glycerol 3-phosphate to form 1-acyl-sn-glycerol 3-phosphate (lysophosphatidic acid or LPA). Third, the enzyme 1-acyl-sn-glycerol-3-phosphate acyltransferase converts LPA into phosphatidic acid (PA or 1,2-diacyl-sn-glycerol 3-phosphate) by esterifying an acyl-group to the sn-2 position of the glycerol backbone. PA is then transferred to the inner mitochondrial membrane to continue cardiolipin synthesis. Fourth, magnesium-dependent phosphatidate cytidylyltransferase catalyzes the conversion of PA into CDP-diacylglycerol. Fifth, CDP-diacylglycerol--glycerol-3-phosphate 3-phosphatidyltransferase synthesizes phosphatidylglycerophosphate (PGP). Sixth, phosphatidylglycerophosphatase and protein-tyrosine phosphatase dephosphorylates PGP to form phosphatidylglycerol (PG). Last, cardiolipin synthase catalyzes the synthesis of cardiolipin by transferring a phosphatidyl group from a second CDP-diacylglycerol to PG. It requires a divalent metal cation cofactor.

Reactions among these elements:
1. Cytidine triphosphate + PA(16:1(9Z)/16:0) => Pyrophosphate + CDP-DG(16:1(9Z)/16:0); catalysed by Phosphatidate cytidylyltransferase 2 (CDS2)
2. Dihydroxyacetone phosphate + NADH => Glycerol 3-phosphate + NAD; catalysed by Glycerol-3-phosphate dehydrogenase [NAD(+)], cytoplasmic (GPD1)
3. CDP-DG(16:1(9Z)/16:0) + Glycerol 3-phosphate => PGP(16:1(9Z)/16:0) + Cytidine monophosphate; catalysed by CDP-diacylglycerol--glycerol-3-phosphate 3-phosphatidyltransferase, mitochondrial (PGS1)

Proteins:
Glycerol-3-phosphate dehydrogenase [NAD(+)], cytoplasmic (GPD1, P21695); 1-Acyl-sn-glycerol-3-phosphate acyltransferase epsilon (AGPAT5, Q9NUQ2); Phosphatidate cytidylyltransferase 2 (CDS2, O95674); CDP-diacylglycerol--glycerol-3-phosphate 3-phosphatidyltransferase, mitochondrial (PGS1, Q32NB8); Phosphatidylglycerophosphatase and protein-tyrosine phosphatase 1 (PTPMT1, Q8WUK0); Cardiolipin synthase (CRLS1, Q9UJA2); Glycerol-3-phosphate acyltransferase

Genes in the diagram:
GPAM

Metabolites:
CDP-DG(16:1(9Z)/16:0); Coenzyme A; Cytidine monophosphate; Cytidine triphosphate; Dihydroxyacetone phosphate; Glycerol 3-phosphate; Hydrogen Ion; LysoPA(16:1(9Z)/0:0); NAD; NADH; PA(16:1(9Z)/16:0); PG(16:0/16:0); PGP(16:1(9Z)/16:0); Phosphate; Pyrophosphate; Water

References:
PMID 16678169, PMID 21173190, PMID 22409430, PMID 16460752, PMID 24549054, PMID 7772607, PMID 14702039, PMID 17974005